Path2Models BMID000000140324: D-Glutamine and D-glutamate metabolism
Organism: Thermoproteus uzoniensis (strain 768-20)
3 reactions and 4 genes.
The model assigns no subsystems; reactions are grouped by the KEGG pathway of their KEGG reaction, so a group may be only a fragment of its pathway. Arrows are two-way because the pipeline did not curate directions.

1. L-Glutamine amidohydrolase, EC 1.4.1.13, 1.4.7.1, 3.5.1.2, 3.5.1.38, 4.3.3.6, 6.3.5.4, 6.3.5.5
   H2O + L-glutamine zwitterion ⇌ NH4(+) + L-glutamate  (intracellular)
   Genes: TUZN_RS01255

2. L-glutamate:NAD+ oxidoreductase (deaminating), EC 1.4.1.2, 1.4.1.3, 1.4.1.4
   H2O + NAD(+) + L-glutamate ⇌ H(+) + NADH(2-) + NH4(+) + 2-oxoglutarate  (intracellular)
   Genes: TUZN_RS02705 or TUZN_RS07180 or TUZN_RS08495

3. L-Glutamate:NADP+ oxidoreductase (deaminating), EC 1.4.1.13, 1.4.1.2, 1.4.1.3, 1.4.1.4
   H2O + NADP(+) + L-glutamate ⇌ H(+) + NH4(+) + 2-oxoglutarate + NADPH  (intracellular)
   Genes: TUZN_RS02705 or TUZN_RS07180 or TUZN_RS08495